iPicre1230 (pnnl/p_celeri_GEM): Miscellaneous
Organism: an organism or community that the file does not name
50 reactions and 24 genes.

1. incorporation of asn-L residue into a protein
   L-Asparagine → protein-linked asparagine residue (N-glycosylation site) + H2O  (cytosol)

2. citalopram_demethylase
   Citalopram + O2 → Demethylcitalopram + Formate  (cytosol)
   Genes: Pren_g11887 or Pren_g01866

3. demethylcitalopram_demethylase
   Demethylcitalopram + O2 → Didemethylcitalopram + Formate  (cytosol)

4. didemethylcitalopram:oxygen oxidoreductase (deaminating), EC 1.4.3.4
   Didemethylcitalopram + H2O + O2 → Citalopram aldehyde + Hydrogen peroxide + Ammonium  (cytosol)
   Genes: Pren_g10797

5. citalopram aldehyde:oxygen oxidoreductase, EC 1.2.3.1
   Citalopram aldehyde + H2O + O2 → Citalopram propionic acid + Hydrogen peroxide  (cytosol)

6. demethylcitalopram:oxygen oxidoreductase (deaminating), EC 1.4.3.4
   Demethylcitalopram + H2O + O2 → Citalopram aldehyde + Hydrogen peroxide + Methylamine  (cytosol)
   Genes: Pren_g07658 or Pren_g00924 or Pren_g06366

7. citalopram_monooxygenase
   Citalopram + NADH + O2 → Citalopram N-oxide + H2O + NAD+  (cytosol)
   Genes: Pren_g11887 or Pren_g01866

8. citalopram:oxygen oxidoreductase (deaminating)
   Citalopram + H2O + O2 → Citalopram aldehyde + dimethylamine + Hydrogen peroxide  (cytosol)
   Genes: Pren_g10797

9. lidocaine_amidohydrolase, EC 3.1.1.1
   H2O + Lidocaine → 2,6-Dimethylaniline + N,N-Diethylglycine  (extracellular space)
   Genes: Pren_g05925

10. lidocaine_demethylase
   Lidocaine + 2 O2 → 2 Formate + Monoethylglycinexylidide  (cytosol)
   Genes: Pren_g11887 or Pren_g01866

11. lidocaine_monooxygenase, EC 1.14.13.-, 1.14.14.1
   Lidocaine + NADPH + O2 → 3-Hydroxylidocaine + H2O + NADP+  (cytosol)
   Genes: Pren_g11887 or Pren_g01866 or Pren_g03652

12. monoethylglycinexylidide_amidohydrolase, EC 3.1.1.1
   H2O + Monoethylglycinexylidide → 2,6-Dimethylaniline + N-Ethylglycine  (extracellular space)
   Genes: Pren_g05925

13. 6-mercaptopurine_phosphoribosyltransferase, EC 2.4.2.8
   6-Mercaptopurine + 5-Phospho-alpha-D-ribose 1-diphosphate → 6-Thioinosine-5'-monophosphate + Diphosphate  (cytosol)
   Genes: Pren_g06944 or Pren_g08505

14. 6-thioinosine 5'-monophosphate:NAD oxidoreductase, EC 1.1.1.205
   6-Thioinosine-5'-monophosphate + H2O + NAD+ → 6-Thioxanthine 5'-monophosphate + NADH  (cytosol)
   Genes: Pren_g08414

15. 6-thioxanthine 5'-monophosphate:L-glutamine amido-ligase, EC 6.3.5.2
   6-Thioxanthine 5'-monophosphate + ATP + L-Glutamine + H2O → 6-Thioguanosine monophosphate + AMP + L-Glutamate + Diphosphate  (cytosol)
   Genes: Pren_g04743

16. thioguanine_phosphoribosyltransferase, EC 2.4.2.8
   5-Phospho-alpha-D-ribose 1-diphosphate + Thioguanine → 6-Thioguanosine monophosphate + Diphosphate  (cytosol)

17. Peroxidase (multiple substrates), EC 1.11.1.21, 1.11.1.6, 1.11.1.7
   Hydrogen peroxide + Methanol → Formaldehyde + 2 H2O  (cytosol)
   Genes: Pren_g05761 or Pren_g03060

18. Catalase A peroxisomal, EC 1.11.1.21, 1.11.1.6
   2 Hydrogen peroxide → 2 H2O + O2  (peroxisome)
   Genes: Pren_g03060

19. 5,6-dihydro-5-fluorouracil_amidohydrolase, EC 3.5.2.2
   5,6-Dihydro-5-fluorouracil + H2O → alpha-Fluoro-beta-ureidopropionic acid  (cytosol)
   Genes: Pren_g12018 or Pren_g03815

20. alpha-fluoro-beta-ureidopropionic acid amidohydrolase, EC 3.5.1.6
   alpha-Fluoro-beta-ureidopropionic acid + H2O → alpha-Fluoro-beta-alanine + CO2 + Ammonium  (cytosol)
   Genes: Pren_g01378 or Pren_g11992 or Pren_g01378 or Pren_g11992

21. 5-fluorouracil:NADP_oxidoreductase, EC 1.3.1.2
   5-Fluorouracil + NADPH → 5,6-Dihydro-5-fluorouracil + NADP+  (cytosol)
   Genes: Pren_g04470

22. 5-fluorouracil_phosphoribosyltransferase, EC 2.4.2.10
   5-Fluorouracil + 5-Phospho-alpha-D-ribose 1-diphosphate → 5-Fluorouridine monophosphate + Diphosphate  (cytosol)
   Genes: Pren_g01384

23. cytochrome P-450 reductase, cytosol, EC 1.6.2.4
   Oxidized flavoprotein (cytochrome P-450) + NADPH ⇌ Reduced flavoprotein (cytochrome P-450) + NADP+  (cytosol)
   Genes: Pren_g01193 or Pren_g02401 or Pren_g11876 or Pren_g06910

24. tegafur_monooxygenase
   Reduced flavoprotein (cytochrome P-450) + O2 + Tegafur → 5-Fluorouracil + Oxidized flavoprotein (cytochrome P-450) + H2O + Succinic aldehyde  (cytosol)
   Genes: Pren_g11887 or Pren_g01866

Boundary reactions, chloroplast, leaves the system: Apotransferrin; Isocitrate; Sodium; Nitric oxide; photon (417 to 472 nm, indigo/blue); Photon (451 to 526 nm, blue/green); photon (608 to 666 nm, orange/red).

Boundary reactions, cytosol, leaves the system: Asn(-b1)GlcNAc(4-b1)GlcNAc(4-b1)Man[(6-a1)Man](3-a1)Man; Calcitriol; Ferricytochrome b5; Homocarnosine; L-Leucyl-tRNA(Leu); Sodium; photon (281 to 306 nm, UVB).

Boundary reactions, mitochondrion, leaves the system: (R)-3-Hydroxybutanoate; L-Glutamate 5-semialdehyde; Sodium; Ureidoglycine; (-)-Ureidoglycolate.

Boundary reactions, peroxisome, leaves the system: (R)-3-Hydroxybutanoate; Sodium.

Boundary reactions, thylakoid lumen, leaves the system: O2 (Dummy metabolite to resolve Type IV path); photon (406 to 454 nm, indigo/blue); photon (378 to 482 nm, violet/blue); photon (659 to 684 nm, red); photon (662 to 691 nm, red).